Transport, solvent extrusion in an organism or community that the file does not name
Subsystem of SRR9206145.asm1 (Gibbons-Lab/2021_microbiome_course_data), a genome-scale metabolic model of an organism or community that the file does not name. It holds 14 reactions and 8 genes.
The model file names no subsystems; reactions are grouped by the subsystem or pathway that their identifiers have in BiGG, VMH, KEGG or MetaCyc, so a group may be only a fragment of its pathway.

- Ampicillin [cytosol] + H+ [periplasm] -> Ampicillin [extracellular space] + H+ [cytosol]. Ampicilin  transport out via proton antiport TtgABC system  cytoplasmexternal, encoded by k141_97_8 or (k141_219_80 and k141_55_23 and k141_55_24).
- Ampicillin [periplasm] + H+ [periplasm] -> Ampicillin [extracellular space] + H+ [cytosol]. Ampicilin  transport out via proton antiport TtgABC system  periplasmexternal, encoded by k141_97_8 or (k141_219_80 and k141_55_23 and k141_55_24).
- Chloramphenicol [cytosol] + H+ [periplasm] -> Chloramphenicol [extracellular space] + H+ [cytosol]. Chloramphenicol extrusion, encoded by k141_97_8 or (k141_219_80 and k141_55_23 and k141_55_24).
- Formaldehyde [cytosol] + H+ [periplasm] -> Formaldehyde [extracellular space] + H+ [cytosol]. Formaldehyde extrusion pump, encoded by k141_76_131 and k141_76_132 and k141_76_133.
- Formaldehyde [cytosol] + H+ [periplasm] -> Formaldehyde [periplasm] + H+ [cytosol]. Formaldehyde extrusion  pp, encoded by k141_162_28.
- H+ [periplasm] + Indole [cytosol] -> H+ [cytosol] + Indole [extracellular space]. Indole transport out via proton antiport  cytosolexternal, encoded by k141_97_8 or (k141_219_80 and k141_55_23 and k141_55_24).
- H+ [periplasm] + Indole [periplasm] -> H+ [cytosol] + Indole [extracellular space]. Indole transport out via proton antiport  periplasmexternal, encoded by k141_97_8 or (k141_219_80 and k141_55_23 and k141_55_24).
- H+ [periplasm] + M-Xylene [cytosol] -> H+ [cytosol] + M-Xylene [extracellular space]. M xylene  transport out via proton antiport  cytosolexternal, encoded by k141_97_8 or (k141_219_80 and k141_55_23 and k141_55_24).
- H+ [periplasm] + M-Xylene [periplasm] -> H+ [cytosol] + M-Xylene [extracellular space]. M xylene transport out via proton antiport  periplasmexternal, encoded by k141_97_8 or (k141_219_80 and k141_55_23 and k141_55_24).
- H+ [periplasm] + P-methyltoluene [cytosol] -> H+ [cytosol] + P-methyltoluene [extracellular space]. P xylene  transport out via proton antiport  cytosolexternal, encoded by k141_97_8 or (k141_219_80 and k141_55_23 and k141_55_24).
- H+ [periplasm] + P-methyltoluene [periplasm] -> H+ [cytosol] + P-methyltoluene [extracellular space]. P xylene transport out via proton antiport  periplasmexternal, encoded by k141_97_8 or (k141_219_80 and k141_55_23 and k141_55_24).
- H+ [periplasm] + Toluene [cytosol] -> H+ [cytosol] + Toluene [extracellular space]. Toluene  transport out via proton antiport  cytosolexternal, encoded by k141_97_8 or (k141_219_80 and k141_55_23 and k141_55_24).
- H+ [periplasm] + Toluene [periplasm] -> H+ [cytosol] + Toluene [extracellular space]. Toluene transport out via proton antiport  periplasmexternal, encoded by k141_97_8 or (k141_219_80 and k141_55_23 and k141_55_24).
- H+ [periplasm] + Tetracycline [cytosol] -> H+ [cytosol] + Tetracycline [extracellular space]. Tetracycline transport via TtgABC  system, encoded by k141_97_8 or (k141_219_80 and k141_55_23 and k141_55_24).